Vitamin B2 metabolism in Alistipes sp AL 1
Subsystem of AGORA2 Alistipes sp AL 1, a genome-scale metabolic model of Alistipes sp AL 1, version 2.01. It holds 9 reactions and 9 genes.

1. 3,4-Dihydroxy-2-butanone-4-phosphate synthase (DB4PS), EC 4.1.99.12
   D-ribulose 5-phosphate(2-) => 3,4-dihydroxy-2-butanone 4-phosphate + Formate + proton  (cytosol)
   Genes: TA91_RS11265 and TA91_RS11265
   MetaNetX MNXR26412

2. riboflavin synthase (RBFSa), EC 2.5.1.9
   4-(1-D-Ribitylamino)-5-aminouracil + 3,4-dihydroxy-2-butanone 4-phosphate => 6,7-Dimethyl-8-(1-D-ribityl)lumazine + 2 Water + hydrogenphosphate  (cytosol)
   Genes: TA91_RS08600
   MetaNetX MNXR82301

3. riboflavin synthase (RBFSb), EC 2.5.1.9
   2 6,7-Dimethyl-8-(1-D-ribityl)lumazine => 4-(1-D-Ribitylamino)-5-aminouracil + Riboflavin  (cytosol)
   Genes: TA91_RS12605
   MetaNetX MNXR84099

4. Riboflavin Kinase (RBFK), EC 2.7.1.26
   ATP + Riboflavin => ADP + FMN + proton  (cytosol)
   Genes: (TA91_RS12860 or TA91_RS10545) and (TA91_RS12860 or TA91_RS10545)
   KEGG R00549; MetaNetX MNXR103429

5. FMN Adenylyltransferase (FMNAT), EC 2.7.7.2
   ATP + FMN + proton => Flavin adenine dinucleotide oxidized + Diphosphate  (cytosol)
   Genes: (TA91_RS10545 or TA91_RS12860) and (TA91_RS10545 or TA91_RS12860)
   Rhea 17240; KEGG R00161; MetaNetX MNXR95501

6. Ferroxidase (FERO), EC 1.16.3.1
   4 Fe2+ + 4 proton + O2 => 4 Fe3+ + 2 Water  (cytosol)
   Genes: TA91_RS09300
   MetaNetX MNXR2250

7. GTP cyclohydrolase II (GTPCII), EC 3.5.4.25
   GTP + 3 Water => 2,5-Diamino-6-hydroxy-4-(5-phosphoribosylamino)-pyrimidine + Formate + 2 proton + Diphosphate  (cytosol)
   Genes: TA91_RS11265
   MetaNetX MNXR2835

8. GTP diphosphokinase (GTPDPK), EC 2.7.6.5
   ATP + GTP => AMP + Guanosine 3-diphosphate 5-triphosphate + proton  (cytosol)
   Genes: TA91_RS04400 or TA91_RS11575
   MetaNetX MNXR69192

9. 5-Nucleotidase (dTMP) (NTD5_a), EC 3.1.3.35, 3.1.3.5, 3.1.3.89
   Water + NMN => hydrogenphosphate + N-Ribosylnicotinamide  (cytosol)
   Genes: TA91_RS08415
   MetaNetX MNXR15016

Genes: TA91_RS11265, TA91_RS09300, TA91_RS10545, TA91_RS12860, TA91_RS04400, TA91_RS11575, TA91_RS08415, TA91_RS08600, TA91_RS12605